Pathway: Metabolic pathways - Roseitalea porphyridii (part 1 of 8)
KEGG pathway rpod01100
Organism: Roseitalea porphyridii (Prokaryotes > Bacteria > Alphaproteobacteria > Roseitalea)
Genes are placed on KEGG's reference pathway by orthology. The organism may not use every step.
Class: Pathway map

Fatty acid biosynthesis, elongation (module M00083, complete in this genome):
(1) Acetyl-[acyl-carrier protein] + Malonyl-[acyl-carrier protein] <=> Acetoacetyl-[acp]. Acetyl-[acyl-carrier protein] + Malonyl-[acyl-carrier protein] <=> Acetoacetyl-[acp] + CO2 + Acyl-carrier protein (R04355, EC 2.3.1.179, 2.3.1.41). Catalysed by 3-oxoacyl-[acyl-carrier-protein] synthase I: E0E05_03180; 3-oxoacyl-[acyl-carrier-protein] synthase II: fabF (E0E05_06535), E0E05_12325, E0E05_12330.
(2) Acetoacetyl-[acp] <=> (3R)-3-Hydroxybutanoyl-[acyl-carrier protein]. (3R)-3-Hydroxybutanoyl-[acyl-carrier protein] + NADP+ <=> Acetoacetyl-[acp] + NADPH + H+ (R04533, EC 1.1.1.100). Catalysed by 3-oxoacyl-[acyl-carrier protein] reductase: E0E05_02700, E0E05_02800, fabG (E0E05_06525), E0E05_09910, E0E05_09985, E0E05_10715.
(3) (3R)-3-Hydroxybutanoyl-[acyl-carrier protein] <=> But-2-enoyl-[acyl-carrier protein]. (3R)-3-Hydroxybutanoyl-[acyl-carrier protein] <=> But-2-enoyl-[acyl-carrier protein] + H2O (R04428, EC 4.2.1.59). Catalysed by 3-hydroxyacyl-[acyl-carrier protein] dehydratase / trans-2-decenoyl-[acyl-carrier protein] isomerase: fabA (E0E05_03185); 3-hydroxyacyl-[acyl-carrier-protein] dehydratase: fabZ (E0E05_08755).
(4) But-2-enoyl-[acyl-carrier protein] <=> Butyryl-[acp]. Butyryl-[acp] + NAD+ <=> But-2-enoyl-[acyl-carrier protein] + NADH + H+ (R04429, EC 1.3.1.9). Catalysed by enoyl-[acyl-carrier protein] reductase I: fabI (E0E05_03175), fabI (E0E05_04740). Alternatively: Butyryl-[acp] + NADP+ <=> But-2-enoyl-[acyl-carrier protein] + NADPH + H+ (R04430, EC 1.3.1.10). Catalysed by enoyl-[acyl-carrier protein] reductase I: fabI.
(5) Butyryl-[acp] + Malonyl-[acyl-carrier protein] <=> 3-Oxohexanoyl-[acp]. Butyryl-[acp] + Malonyl-[acyl-carrier protein] <=> 3-Oxohexanoyl-[acp] + CO2 + Acyl-carrier protein (R04952, EC 2.3.1.179, 2.3.1.41). Catalysed by 3-oxoacyl-[acyl-carrier-protein] synthase I: E0E05_03180; 3-oxoacyl-[acyl-carrier-protein] synthase II: fabF, E0E05_12325, E0E05_12330.
(6) 3-Oxohexanoyl-[acp] <=> (3R)-3-Hydroxyhexanoyl-[acyl-carrier protein]. (3R)-3-Hydroxyhexanoyl-[acyl-carrier protein] + NADP+ <=> 3-Oxohexanoyl-[acp] + NADPH + H+ (R04953, EC 1.1.1.100). Catalysed by 3-oxoacyl-[acyl-carrier protein] reductase: E0E05_02700, E0E05_02800, fabG, E0E05_09910, E0E05_09985, E0E05_10715.
(7) (3R)-3-Hydroxyhexanoyl-[acyl-carrier protein] <=> trans-Hex-2-enoyl-[acp]. (3R)-3-Hydroxyhexanoyl-[acyl-carrier protein] <=> trans-Hex-2-enoyl-[acp] + H2O (R04954, EC 4.2.1.59). Catalysed by 3-hydroxyacyl-[acyl-carrier protein] dehydratase / trans-2-decenoyl-[acyl-carrier protein] isomerase: fabA; 3-hydroxyacyl-[acyl-carrier-protein] dehydratase: fabZ.
(8) trans-Hex-2-enoyl-[acp] <=> Hexanoyl-[acp]. Hexanoyl-[acp] + NAD+ <=> trans-Hex-2-enoyl-[acp] + NADH + H+ (R04955, EC 1.3.1.9). Catalysed by enoyl-[acyl-carrier protein] reductase I: fabI. Alternatively: Hexanoyl-[acp] + NADP+ <=> trans-Hex-2-enoyl-[acp] + NADPH + H+ (R04956, EC 1.3.1.10). Catalysed by enoyl-[acyl-carrier protein] reductase I: fabI.
(9) Hexanoyl-[acp] + Malonyl-[acyl-carrier protein] <=> 3-Oxooctanoyl-[acp]. Hexanoyl-[acp] + Malonyl-[acyl-carrier protein] <=> 3-Oxooctanoyl-[acp] + CO2 + Acyl-carrier protein (R04957, EC 2.3.1.179, 2.3.1.41). Catalysed by 3-oxoacyl-[acyl-carrier-protein] synthase I: E0E05_03180; 3-oxoacyl-[acyl-carrier-protein] synthase II: fabF, E0E05_12325, E0E05_12330.
(10) 3-Oxooctanoyl-[acp] <=> (3R)-3-Hydroxyoctanoyl-[acyl-carrier protein]. (3R)-3-Hydroxyoctanoyl-[acyl-carrier protein] + NADP+ <=> 3-Oxooctanoyl-[acp] + NADPH + H+ (R04536, EC 1.1.1.100). Catalysed by 3-oxoacyl-[acyl-carrier protein] reductase: E0E05_02700, E0E05_02800, fabG, E0E05_09910, E0E05_09985, E0E05_10715.
(11) (3R)-3-Hydroxyoctanoyl-[acyl-carrier protein] <=> trans-Oct-2-enoyl-[acp]. (3R)-3-Hydroxyoctanoyl-[acyl-carrier protein] <=> trans-Oct-2-enoyl-[acp] + H2O (R04537, EC 4.2.1.59). Catalysed by 3-hydroxyacyl-[acyl-carrier protein] dehydratase / trans-2-decenoyl-[acyl-carrier protein] isomerase: fabA; 3-hydroxyacyl-[acyl-carrier-protein] dehydratase: fabZ.
(12) trans-Oct-2-enoyl-[acp] <=> Octanoyl-[acp]. Octanoyl-[acp] + NAD+ <=> trans-Oct-2-enoyl-[acp] + NADH + H+ (R04958, EC 1.3.1.9). Catalysed by enoyl-[acyl-carrier protein] reductase I: fabI. Alternatively: Octanoyl-[acp] + NADP+ <=> trans-Oct-2-enoyl-[acp] + NADPH + H+ (R04959, EC 1.3.1.10). Catalysed by enoyl-[acyl-carrier protein] reductase I: fabI.
(13) Octanoyl-[acp] + Malonyl-[acyl-carrier protein] <=> 3-Oxodecanoyl-[acp]. Octanoyl-[acp] + Malonyl-[acyl-carrier protein] <=> 3-Oxodecanoyl-[acp] + CO2 + Acyl-carrier protein (R04960, EC 2.3.1.179, 2.3.1.41). Catalysed by 3-oxoacyl-[acyl-carrier-protein] synthase I: E0E05_03180; 3-oxoacyl-[acyl-carrier-protein] synthase II: fabF, E0E05_12325, E0E05_12330.
(14) 3-Oxodecanoyl-[acp] <=> (3R)-3-Hydroxydecanoyl-[acyl-carrier protein]. (3R)-3-Hydroxydecanoyl-[acyl-carrier protein] + NADP+ <=> 3-Oxodecanoyl-[acp] + NADPH (R04534, EC 1.1.1.100). Catalysed by 3-oxoacyl-[acyl-carrier protein] reductase: E0E05_02700, E0E05_02800, fabG, E0E05_09910, E0E05_09985, E0E05_10715.
(15) (3R)-3-Hydroxydecanoyl-[acyl-carrier protein] <=> trans-Dec-2-enoyl-[acp]. (3R)-3-Hydroxydecanoyl-[acyl-carrier protein] <=> trans-Dec-2-enoyl-[acp] + H2O (R04535, EC 4.2.1.59). Catalysed by 3-hydroxyacyl-[acyl-carrier protein] dehydratase / trans-2-decenoyl-[acyl-carrier protein] isomerase: fabA; 3-hydroxyacyl-[acyl-carrier-protein] dehydratase: fabZ.
(16) trans-Dec-2-enoyl-[acp] <=> Decanoyl-[acp]. Decanoyl-[acp] + NAD+ <=> trans-Dec-2-enoyl-[acp] + NADH + H+ (R04961, EC 1.3.1.9). Catalysed by enoyl-[acyl-carrier protein] reductase I: fabI. Alternatively: Decanoyl-[acp] + NADP+ <=> trans-Dec-2-enoyl-[acp] + NADPH + H+ (R04962, EC 1.3.1.10). Catalysed by enoyl-[acyl-carrier protein] reductase I: fabI.
(17) Decanoyl-[acp] + Malonyl-[acyl-carrier protein] <=> 3-Oxododecanoyl-[acp]. Decanoyl-[acp] + Malonyl-[acyl-carrier protein] <=> 3-Oxododecanoyl-[acp] + CO2 + Acyl-carrier protein (R04963, EC 2.3.1.179, 2.3.1.41). Catalysed by 3-oxoacyl-[acyl-carrier-protein] synthase I: E0E05_03180; 3-oxoacyl-[acyl-carrier-protein] synthase II: fabF, E0E05_12325, E0E05_12330.
(18) 3-Oxododecanoyl-[acp] <=> (3R)-3-Hydroxydodecanoyl-[acyl-carrier protein]. (3R)-3-Hydroxydodecanoyl-[acyl-carrier protein] + NADP+ <=> 3-Oxododecanoyl-[acp] + NADPH + H+ (R04964, EC 1.1.1.100). Catalysed by 3-oxoacyl-[acyl-carrier protein] reductase: E0E05_02700, E0E05_02800, fabG, E0E05_09910, E0E05_09985, E0E05_10715.
(19) (3R)-3-Hydroxydodecanoyl-[acyl-carrier protein] <=> trans-Dodec-2-enoyl-[acp]. (3R)-3-Hydroxydodecanoyl-[acyl-carrier protein] <=> trans-Dodec-2-enoyl-[acp] + H2O (R04965, EC 4.2.1.59). Catalysed by 3-hydroxyacyl-[acyl-carrier protein] dehydratase / trans-2-decenoyl-[acyl-carrier protein] isomerase: fabA; 3-hydroxyacyl-[acyl-carrier-protein] dehydratase: fabZ.
(20) trans-Dodec-2-enoyl-[acp] <=> Dodecanoyl-[acyl-carrier protein]. Dodecanoyl-[acyl-carrier protein] + NAD+ <=> trans-Dodec-2-enoyl-[acp] + NADH + H+ (R04724, EC 1.3.1.9). Catalysed by enoyl-[acyl-carrier protein] reductase I: fabI. Alternatively: Dodecanoyl-[acyl-carrier protein] + NADP+ <=> trans-Dodec-2-enoyl-[acp] + NADPH + H+ (R04725, EC 1.3.1.10). Catalysed by enoyl-[acyl-carrier protein] reductase I: fabI.
(21) Dodecanoyl-[acyl-carrier protein] + Malonyl-[acyl-carrier protein] <=> 3-Oxotetradecanoyl-[acp]. Dodecanoyl-[acyl-carrier protein] + Malonyl-[acyl-carrier protein] <=> 3-Oxotetradecanoyl-[acp] + CO2 + Acyl-carrier protein (R04726, EC 2.3.1.179, 2.3.1.41). Catalysed by 3-oxoacyl-[acyl-carrier-protein] synthase I: E0E05_03180; 3-oxoacyl-[acyl-carrier-protein] synthase II: fabF, E0E05_12325, E0E05_12330.
(22) 3-Oxotetradecanoyl-[acp] <=> (3R)-3-Hydroxytetradecanoyl-[acyl-carrier protein]. (3R)-3-Hydroxytetradecanoyl-[acyl-carrier protein] + NADP+ <=> 3-Oxotetradecanoyl-[acp] + NADPH + H+ (R04566, EC 1.1.1.100). Catalysed by 3-oxoacyl-[acyl-carrier protein] reductase: E0E05_02700, E0E05_02800, fabG, E0E05_09910, E0E05_09985, E0E05_10715.
(23) (3R)-3-Hydroxytetradecanoyl-[acyl-carrier protein] <=> trans-Tetradec-2-enoyl-[acp]. (3R)-3-Hydroxytetradecanoyl-[acyl-carrier protein] <=> trans-Tetradec-2-enoyl-[acp] + H2O (R04568, EC 4.2.1.59). Catalysed by 3-hydroxyacyl-[acyl-carrier protein] dehydratase / trans-2-decenoyl-[acyl-carrier protein] isomerase: fabA; 3-hydroxyacyl-[acyl-carrier-protein] dehydratase: fabZ.
(24) trans-Tetradec-2-enoyl-[acp] <=> Tetradecanoyl-[acp]. Tetradecanoyl-[acp] + NAD+ <=> trans-Tetradec-2-enoyl-[acp] + NADH + H+ (R04966, EC 1.3.1.9). Catalysed by enoyl-[acyl-carrier protein] reductase I: fabI. Alternatively: Tetradecanoyl-[acp] + NADP+ <=> trans-Tetradec-2-enoyl-[acp] + NADPH + H+ (R04967, EC 1.3.1.10). Catalysed by enoyl-[acyl-carrier protein] reductase I: fabI.
(25) Tetradecanoyl-[acp] + Malonyl-[acyl-carrier protein] <=> 3-Oxohexadecanoyl-[acp]. Tetradecanoyl-[acp] + Malonyl-[acyl-carrier protein] <=> 3-Oxohexadecanoyl-[acp] + CO2 + Acyl-carrier protein (R04968, EC 2.3.1.179, 2.3.1.41). Catalysed by 3-oxoacyl-[acyl-carrier-protein] synthase I: E0E05_03180; 3-oxoacyl-[acyl-carrier-protein] synthase II: fabF, E0E05_12325, E0E05_12330.
(26) 3-Oxohexadecanoyl-[acp] <=> (3R)-3-Hydroxypalmitoyl-[acyl-carrier protein]. (3R)-3-Hydroxypalmitoyl-[acyl-carrier protein] + NADP+ <=> 3-Oxohexadecanoyl-[acp] + NADPH + H+ (R04543, EC 1.1.1.100). Catalysed by 3-oxoacyl-[acyl-carrier protein] reductase: E0E05_02700, E0E05_02800, fabG, E0E05_09910, E0E05_09985, E0E05_10715.
(27) (3R)-3-Hydroxypalmitoyl-[acyl-carrier protein] <=> trans-Hexadec-2-enoyl-[acp]. (3R)-3-Hydroxypalmitoyl-[acyl-carrier protein] <=> trans-Hexadec-2-enoyl-[acp] + H2O (R04544, EC 4.2.1.59). Catalysed by 3-hydroxyacyl-[acyl-carrier protein] dehydratase / trans-2-decenoyl-[acyl-carrier protein] isomerase: fabA; 3-hydroxyacyl-[acyl-carrier-protein] dehydratase: fabZ.
(28) trans-Hexadec-2-enoyl-[acp] <=> Hexadecanoyl-[acp]. Hexadecanoyl-[acp] + NAD+ <=> trans-Hexadec-2-enoyl-[acp] + NADH + H+ (R04969, EC 1.3.1.9). Catalysed by enoyl-[acyl-carrier protein] reductase I: fabI. Alternatively: Hexadecanoyl-[acp] + NADP+ <=> trans-Hexadec-2-enoyl-[acp] + NADPH + H+ (R04970, EC 1.3.1.10). Catalysed by enoyl-[acyl-carrier protein] reductase I: fabI.

Citrate cycle (TCA cycle, Krebs cycle) (module M00009, complete in this genome):
(1) Acetyl-CoA + Oxaloacetate <=> Citrate. Citrate + CoA <=> Acetyl-CoA + H2O + Oxaloacetate (R00351, EC 2.3.3.1). Catalysed by citrate synthase: gltA (E0E05_08775).
(2) Citrate <=> Isocitrate. Citrate <=> cis-Aconitate + H2O (R01325, EC 4.2.1.3). Catalysed by aconitate hydratase: acnA (E0E05_16805). Then: Isocitrate <=> cis-Aconitate + H2O (R01900, EC 4.2.1.3). Catalysed by aconitate hydratase: acnA. Alternatively: Citrate <=> Isocitrate (R01324, EC 4.2.1.3). Catalysed by aconitate hydratase: acnA.
(3) Isocitrate <=> 2-Oxoglutarate. Isocitrate + NADP+ <=> Oxalosuccinate + NADPH + H+ (R01899, EC 1.1.1.42). Catalysed by isocitrate dehydrogenase: E0E05_10495. Then: Oxalosuccinate <=> 2-Oxoglutarate + CO2 (R00268, EC 1.1.1.42). Catalysed by isocitrate dehydrogenase: E0E05_10495. Alternatively: Isocitrate + NADP+ <=> 2-Oxoglutarate + CO2 + NADPH + H+ (R00267, EC 1.1.1.42). Catalysed by isocitrate dehydrogenase: E0E05_10495.
(4) 2-Oxoglutarate + Enzyme N6-(lipoyl)lysine => [Dihydrolipoyllysine-residue succinyltransferase] S-succinyldihydrolipoyllysine. 2-Oxoglutarate + Thiamin diphosphate <=> 3-Carboxy-1-hydroxypropyl-ThPP + CO2 (R00621, EC 1.2.4.2). Catalysed by 2-oxoglutarate dehydrogenase E1 component: E0E05_00300. Then: 3-Carboxy-1-hydroxypropyl-ThPP + Enzyme N6-(lipoyl)lysine <=> [Dihydrolipoyllysine-residue succinyltransferase] S-succinyldihydrolipoyllysine + Thiamin diphosphate (R03316, EC 1.2.4.2). Catalysed by 2-oxoglutarate dehydrogenase E1 component: E0E05_00300. Alternatively: 2-Oxoglutarate + Enzyme N6-(lipoyl)lysine <=> [Dihydrolipoyllysine-residue succinyltransferase] S-succinyldihydrolipoyllysine + CO2 (R01700, EC 1.2.4.2). Catalysed by 2-oxoglutarate dehydrogenase E1 component: E0E05_00300.
(5) [Dihydrolipoyllysine-residue succinyltransferase] S-succinyldihydrolipoyllysine => Succinyl-CoA + Enzyme N6-(dihydrolipoyl)lysine. Succinyl-CoA + Enzyme N6-(dihydrolipoyl)lysine <=> CoA + [Dihydrolipoyllysine-residue succinyltransferase] S-succinyldihydrolipoyllysine (R02570, EC 2.3.1.61). Catalysed by 2-oxoglutarate dehydrogenase E2 component (dihydrolipoamide succinyltransferase): odhB (E0E05_00305).
(6) Enzyme N6-(dihydrolipoyl)lysine <=> Enzyme N6-(lipoyl)lysine. Enzyme N6-(dihydrolipoyl)lysine + NAD+ <=> Enzyme N6-(lipoyl)lysine + NADH + H+ (R07618, EC 1.8.1.4). Catalysed by dihydrolipoyl dehydrogenase: E0E05_00320, lpdA (E0E05_04360), lpdA (E0E05_08885).
(7) Succinyl-CoA <=> Succinate. ATP + Succinate + CoA <=> ADP + Orthophosphate + Succinyl-CoA (R00405, EC 6.2.1.5). Catalysed by succinyl-CoA synthetase alpha subunit: sucD (E0E05_00290); succinyl-CoA synthetase beta subunit: E0E05_00285.
(8) Succinate <=> Fumarate. Quinone + Succinate <=> Hydroquinone + Fumarate (R02164, EC 1.3.5.1). Catalysed by succinate dehydrogenase flavoprotein subunit: E0E05_16615; succinate dehydrogenase iron-sulfur subunit: E0E05_16605; succinate dehydrogenase cytochrome b subunit: sdhC (E0E05_16625); succinate dehydrogenase membrane anchor subunit: sdhD (E0E05_16620).
(9) Fumarate <=> (S)-Malate. (S)-Malate <=> Fumarate + H2O (R01082, EC 4.2.1.2). Catalysed by fumarate hydratase, class I: E0E05_10870; fumarate hydratase, class II: fumC (E0E05_02250).
(10) (S)-Malate <=> Oxaloacetate. (S)-Malate + NAD+ <=> Oxaloacetate + NADH + H+ (R00342, EC 1.1.1.37). Catalysed by malate dehydrogenase: mdh (E0E05_00275).

Valine/isoleucine biosynthesis, pyruvate => valine / 2-oxobutanoate => isoleucine (module M00019, complete in this genome):
(1) Pyruvate <=> (S)-2-Acetolactate. (S)-2-Acetolactate + CO2 <=> 2 Pyruvate (R00226, EC 2.2.1.6). Catalysed by acetolactate synthase I/II/III large subunit: E0E05_12980, E0E05_15180, E0E05_15830; acetolactate synthase I/III small subunit: ilvN (E0E05_12965).
(2) (S)-2-Acetolactate <=> 3-Hydroxy-3-methyl-2-oxobutanoic acid (R05071, EC 1.1.1.86). Catalysed by ketol-acid reductoisomerase: ilvC (E0E05_12920).
(3) 3-Hydroxy-3-methyl-2-oxobutanoic acid => (R)-2,3-Dihydroxy-3-methylbutanoate. (R)-2,3-Dihydroxy-3-methylbutanoate + NADP+ <=> 3-Hydroxy-3-methyl-2-oxobutanoic acid + NADPH + H+ (R04440, EC 1.1.1.86). Catalysed by ketol-acid reductoisomerase: ilvC.
* Alternative to steps 2-3: (S)-2-Acetolactate => (R)-2,3-Dihydroxy-3-methylbutanoate. (R)-2,3-Dihydroxy-3-methylbutanoate + NADP+ <=> (S)-2-Acetolactate + NADPH + H+ (R04439, EC 1.1.1.86). Catalysed by ketol-acid reductoisomerase: ilvC.
(4) (R)-2,3-Dihydroxy-3-methylbutanoate <=> 3-Methyl-2-oxobutanoic acid. (R)-2,3-Dihydroxy-3-methylbutanoate <=> 3-Methyl-2-oxobutanoic acid + H2O (R04441, EC 4.2.1.9). Catalysed by dihydroxy-acid dehydratase: ilvD (E0E05_10615).
(5) 3-Methyl-2-oxobutanoic acid <=> L-Valine. L-Valine + 2-Oxoglutarate <=> 3-Methyl-2-oxobutanoic acid + L-Glutamate (R01214, EC 2.6.1.42). Catalysed by branched-chain amino acid aminotransferase: E0E05_05255, E0E05_13655.
(6) New starting compound: 2-Oxobutanoate <=> (S)-2-Aceto-2-hydroxybutanoate. Pyruvate + 2-Oxobutanoate <=> (S)-2-Aceto-2-hydroxybutanoate + CO2 (R08648, EC 2.2.1.6). Catalysed by acetolactate synthase I/II/III large subunit: E0E05_12980, E0E05_15180, E0E05_15830; acetolactate synthase I/III small subunit: ilvN.
(7) (S)-2-Aceto-2-hydroxybutanoate <=> (R)-3-Hydroxy-3-methyl-2-oxopentanoate (R05069, EC 1.1.1.86). Catalysed by ketol-acid reductoisomerase: ilvC.
(8) (R)-3-Hydroxy-3-methyl-2-oxopentanoate => (R)-2,3-Dihydroxy-3-methylpentanoate. (R)-2,3-Dihydroxy-3-methylpentanoate + NADP+ <=> (R)-3-Hydroxy-3-methyl-2-oxopentanoate + NADPH + H+ (R05068, EC 1.1.1.86). Catalysed by ketol-acid reductoisomerase: ilvC.
(9) (R)-2,3-Dihydroxy-3-methylpentanoate <=> (S)-3-Methyl-2-oxopentanoic acid. (R)-2,3-Dihydroxy-3-methylpentanoate <=> (S)-3-Methyl-2-oxopentanoic acid + H2O (R05070, EC 4.2.1.9). Catalysed by dihydroxy-acid dehydratase: ilvD.
(10) (S)-3-Methyl-2-oxopentanoic acid <=> L-Isoleucine. L-Isoleucine + 2-Oxoglutarate <=> (S)-3-Methyl-2-oxopentanoic acid + L-Glutamate (R02199, EC 2.6.1.42). Catalysed by branched-chain amino acid aminotransferase: E0E05_05255, E0E05_13655.

De novo purine biosynthesis, PRPP + glutamine => IMP (module M00048, complete in this genome):
(1) 5-Phospho-alpha-D-ribose 1-diphosphate + L-Glutamine <=> 5-Phosphoribosylamine. 5-Phosphoribosylamine + Diphosphate + L-Glutamate <=> L-Glutamine + 5-Phospho-alpha-D-ribose 1-diphosphate + H2O (R01072, EC 2.4.2.14). Catalysed by amidophosphoribosyltransferase: E0E05_06425.
(2) 5-Phosphoribosylamine <=> 5'-Phosphoribosylglycinamide. ATP + 5-Phosphoribosylamine + Glycine <=> ADP + Orthophosphate + 5'-Phosphoribosylglycinamide (R04144, EC 6.3.4.13). Catalysed by phosphoribosylamine---glycine ligase: purD (E0E05_04610).
(3) 5'-Phosphoribosylglycinamide <=> 5'-Phosphoribosyl-N-formylglycinamide. 10-Formyltetrahydrofolate + 5'-Phosphoribosylglycinamide <=> Tetrahydrofolate + 5'-Phosphoribosyl-N-formylglycinamide (R04325, EC 2.1.2.2). Catalysed by phosphoribosylglycinamide formyltransferase 1: E0E05_06675.
(4) 5'-Phosphoribosyl-N-formylglycinamide <=> 2-(Formamido)-N1-(5'-phosphoribosyl)acetamidine. ATP + 5'-Phosphoribosyl-N-formylglycinamide + L-Glutamine + H2O <=> ADP + Orthophosphate + 2-(Formamido)-N1-(5'-phosphoribosyl)acetamidine + L-Glutamate (R04463, EC 6.3.5.3). Catalysed by phosphoribosylformylglycinamidine synthase subunit PurS: purS (E0E05_10390); phosphoribosylformylglycinamidine synthase subunit PurQ / glutaminase: purQ (E0E05_10395); phosphoribosylformylglycinamidine synthase subunit PurL: purL (E0E05_10425).
(5) 2-(Formamido)-N1-(5'-phosphoribosyl)acetamidine <=> Aminoimidazole ribotide. ATP + 2-(Formamido)-N1-(5'-phosphoribosyl)acetamidine <=> ADP + Orthophosphate + Aminoimidazole ribotide (R04208, EC 6.3.3.1). Catalysed by phosphoribosylformylglycinamidine cyclo-ligase: E0E05_06680.
(6) Aminoimidazole ribotide <=> 5-Carboxyamino-1-(5-phospho-D-ribosyl)imidazole. ATP + Aminoimidazole ribotide + HCO3- <=> ADP + Orthophosphate + 5-Carboxyamino-1-(5-phospho-D-ribosyl)imidazole (R07404, EC 6.3.4.18). Catalysed by 5-(carboxyamino)imidazole ribonucleotide synthase: E0E05_14635.
(7) 5-Carboxyamino-1-(5-phospho-D-ribosyl)imidazole <=> 1-(5-Phospho-D-ribosyl)-5-amino-4-imidazolecarboxylate (R07405, EC 5.4.99.18). Catalysed by 5-(carboxyamino)imidazole ribonucleotide mutase: purE (E0E05_14630).
(8) 1-(5-Phospho-D-ribosyl)-5-amino-4-imidazolecarboxylate <=> 1-(5'-Phosphoribosyl)-5-amino-4-(N-succinocarboxamide)-imidazole. ATP + 1-(5-Phospho-D-ribosyl)-5-amino-4-imidazolecarboxylate + L-Aspartate <=> ADP + Orthophosphate + 1-(5'-Phosphoribosyl)-5-amino-4-(N-succinocarboxamide)-imidazole (R04591, EC 6.3.2.6). Catalysed by phosphoribosylaminoimidazole-succinocarboxamide synthase: E0E05_10380.
(9) 1-(5'-Phosphoribosyl)-5-amino-4-(N-succinocarboxamide)-imidazole <=> 1-(5'-Phosphoribosyl)-5-amino-4-imidazolecarboxamide. 1-(5'-Phosphoribosyl)-5-amino-4-(N-succinocarboxamide)-imidazole <=> Fumarate + 1-(5'-Phosphoribosyl)-5-amino-4-imidazolecarboxamide (R04559, EC 4.3.2.2). Catalysed by adenylosuccinate lyase: E0E05_10350.
(10) 1-(5'-Phosphoribosyl)-5-amino-4-imidazolecarboxamide <=> 1-(5'-Phosphoribosyl)-5-formamido-4-imidazolecarboxamide. 10-Formyltetrahydrofolate + 1-(5'-Phosphoribosyl)-5-amino-4-imidazolecarboxamide <=> Tetrahydrofolate + 1-(5'-Phosphoribosyl)-5-formamido-4-imidazolecarboxamide (R04560, EC 2.1.2.3). Catalysed by phosphoribosylaminoimidazolecarboxamide formyltransferase / IMP cyclohydrolase: purH (E0E05_17135).
(11) 1-(5'-Phosphoribosyl)-5-formamido-4-imidazolecarboxamide <=> IMP. IMP + H2O <=> 1-(5'-Phosphoribosyl)-5-formamido-4-imidazolecarboxamide (R01127, EC 3.5.4.10). Catalysed by phosphoribosylaminoimidazolecarboxamide formyltransferase / IMP cyclohydrolase: purH.

Histidine biosynthesis, PRPP => histidine (module M00026, complete in this genome):
(1) 5-Phospho-alpha-D-ribose 1-diphosphate <=> 1-(5-Phospho-D-ribosyl)-ATP. 1-(5-Phospho-D-ribosyl)-ATP + Diphosphate <=> ATP + 5-Phospho-alpha-D-ribose 1-diphosphate (R01071, EC 2.4.2.17). Catalysed by ATP phosphoribosyltransferase: E0E05_02260; ATP phosphoribosyltransferase regulatory subunit: E0E05_02265.
(2) 1-(5-Phospho-D-ribosyl)-ATP <=> Phosphoribosyl-AMP. 1-(5-Phospho-D-ribosyl)-ATP + H2O <=> Phosphoribosyl-AMP + Diphosphate (R04035, EC 3.6.1.31). Catalysed by phosphoribosyl-ATP pyrophosphohydrolase: E0E05_00940.
(3) Phosphoribosyl-AMP <=> 5-(5-Phospho-D-ribosylaminoformimino)-1-(5-phosphoribosyl)-imidazole-4-carboxamide. Phosphoribosyl-AMP + H2O <=> 5-(5-Phospho-D-ribosylaminoformimino)-1-(5-phosphoribosyl)-imidazole-4-carboxamide (R04037, EC 3.5.4.19). Catalysed by phosphoribosyl-AMP cyclohydrolase: hisI (E0E05_10120).
(4) 5-(5-Phospho-D-ribosylaminoformimino)-1-(5-phosphoribosyl)-imidazole-4-carboxamide <=> N-(5'-Phospho-D-1'-ribulosylformimino)-5-amino-1-(5''-phospho-D-ribosyl)-4-imidazolecarboxamide (R04640, EC 5.3.1.16). Catalysed by phosphoribosylformimino-5-aminoimidazole carboxamide ribotide isomerase: hisA (E0E05_00925).
(5) N-(5'-Phospho-D-1'-ribulosylformimino)-5-amino-1-(5''-phospho-D-ribosyl)-4-imidazolecarboxamide <=> D-erythro-1-(Imidazol-4-yl)glycerol 3-phosphate. N-(5'-Phospho-D-1'-ribulosylformimino)-5-amino-1-(5''-phospho-D-ribosyl)-4-imidazolecarboxamide + L-Glutamine <=> D-erythro-1-(Imidazol-4-yl)glycerol 3-phosphate + 1-(5'-Phosphoribosyl)-5-amino-4-imidazolecarboxamide + L-Glutamate (R04558, EC 4.3.2.10). Catalysed by imidazole glycerol-phosphate synthase subunit HisF: hisF (E0E05_00935), E0E05_09465; imidazole glycerol-phosphate synthase subunit HisH: hisH (E0E05_00920), hisH (E0E05_09460).
(6) D-erythro-1-(Imidazol-4-yl)glycerol 3-phosphate <=> 3-(Imidazol-4-yl)-2-oxopropyl phosphate. D-erythro-1-(Imidazol-4-yl)glycerol 3-phosphate <=> 3-(Imidazol-4-yl)-2-oxopropyl phosphate + H2O (R03457, EC 4.2.1.19). Catalysed by imidazoleglycerol-phosphate dehydratase: hisB (E0E05_00910).
(7) 3-(Imidazol-4-yl)-2-oxopropyl phosphate <=> L-Histidinol phosphate. L-Histidinol phosphate + 2-Oxoglutarate <=> 3-(Imidazol-4-yl)-2-oxopropyl phosphate + L-Glutamate (R03243, EC 2.6.1.9). Catalysed by histidinol-phosphate aminotransferase: E0E05_00585, E0E05_05700.
(8) L-Histidinol phosphate <=> L-Histidinol. L-Histidinol phosphate + H2O <=> L-Histidinol + Orthophosphate (R03013, EC 3.1.3.15). Catalysed by histidinol-phosphatase: hisN (E0E05_14800).
(9) L-Histidinol <=> L-Histidinal. L-Histidinol + NAD+ <=> L-Histidinal + NADH + H+ (R03012, EC 1.1.1.23). Catalysed by histidinol dehydrogenase: hisD (E0E05_13405).
(10) L-Histidinal <=> L-Histidine. L-Histidinal + H2O + NAD+ <=> L-Histidine + NADH + H+ (R01163, EC 1.1.1.23). Catalysed by histidinol dehydrogenase: hisD.

Glycolysis (Embden-Meyerhof pathway), glucose => pyruvate (module M00001, complete in this genome):
(1) alpha-D-Glucose <=> alpha-D-Glucose 6-phosphate. ATP + alpha-D-Glucose <=> ADP + alpha-D-Glucose 6-phosphate (R01786, EC 2.7.1.2). Catalysed by glucokinase: E0E05_01305.
(2) alpha-D-Glucose 6-phosphate <=> D-Fructose 6-phosphate (R13199, EC 5.3.1.9). Catalysed by glucose-6-phosphate isomerase: E0E05_03650.
(3) D-Fructose 6-phosphate <=> D-Fructose 1,6-bisphosphate. ATP + D-Fructose 6-phosphate <=> ADP + D-Fructose 1,6-bisphosphate (R00756, EC 2.7.1.11). Catalysed by 6-phosphofructokinase 2: E0E05_08470.
(4) D-Fructose 1,6-bisphosphate <=> Glycerone phosphate + D-Glyceraldehyde 3-phosphate (R01068, EC 4.1.2.13). Catalysed by fructose-bisphosphate aldolase, class I: E0E05_14380.
(5) Glycerone phosphate <=> D-Glyceraldehyde 3-phosphate. D-Glyceraldehyde 3-phosphate <=> Glycerone phosphate (R01015, EC 5.3.1.1). Catalysed by triosephosphate isomerase (TIM): E0E05_09580.
(6) D-Glyceraldehyde 3-phosphate <=> 3-Phospho-D-glyceroyl phosphate. D-Glyceraldehyde 3-phosphate + Orthophosphate + NAD+ <=> 3-Phospho-D-glyceroyl phosphate + NADH + H+ (R01061, EC 1.2.1.12). Catalysed by glyceraldehyde 3-phosphate dehydrogenase (phosphorylating): gap (E0E05_14400).
(7) 3-Phospho-D-glyceroyl phosphate <=> 3-Phospho-D-glycerate. ATP + 3-Phospho-D-glycerate <=> ADP + 3-Phospho-D-glyceroyl phosphate (R01512, EC 2.7.2.3). Catalysed by phosphoglycerate kinase: E0E05_14385.
(8) 3-Phospho-D-glycerate <=> 2-Phospho-D-glycerate. 2-Phospho-D-glycerate <=> 3-Phospho-D-glycerate (R01518, EC 5.4.2.11). Catalysed by 2,3-bisphosphoglycerate-dependent phosphoglycerate mutase: E0E05_01290.
(9) 2-Phospho-D-glycerate <=> Phosphoenolpyruvate. 2-Phospho-D-glycerate <=> Phosphoenolpyruvate + H2O (R00658, EC 4.2.1.11). Catalysed by enolase 1/2/3: E0E05_08840.
(10) Phosphoenolpyruvate <=> Pyruvate. ATP + Pyruvate <=> ADP + Phosphoenolpyruvate (R00200, EC 2.7.1.40). Catalysed by pyruvate kinase: pyk (E0E05_14655).

Lysine biosynthesis, succinyl-DAP pathway, aspartate => lysine (module M00016, complete in this genome):
(1) L-Aspartate <=> 4-Phospho-L-aspartate. ATP + L-Aspartate <=> ADP + 4-Phospho-L-aspartate (R00480, EC 2.7.2.4). Catalysed by aspartate kinase: E0E05_15705.
(2) 4-Phospho-L-aspartate <=> L-Aspartate 4-semialdehyde. L-Aspartate 4-semialdehyde + Orthophosphate + NADP+ <=> 4-Phospho-L-aspartate + NADPH + H+ (R02291, EC 1.2.1.11). Catalysed by aspartate-semialdehyde dehydrogenase: E0E05_00715.
(3) L-Aspartate 4-semialdehyde <=> (2S,4S)-4-Hydroxy-2,3,4,5-tetrahydrodipicolinate. L-Aspartate 4-semialdehyde + Pyruvate <=> (2S,4S)-4-Hydroxy-2,3,4,5-tetrahydrodipicolinate + H2O (R10147, EC 4.3.3.7). Catalysed by 4-hydroxy-tetrahydrodipicolinate synthase: E0E05_06180, E0E05_09980.
(4) (2S,4S)-4-Hydroxy-2,3,4,5-tetrahydrodipicolinate <=> 2,3,4,5-Tetrahydrodipicolinate. 2,3,4,5-Tetrahydrodipicolinate + NAD+ + H2O <=> (2S,4S)-4-Hydroxy-2,3,4,5-tetrahydrodipicolinate + NADH + H+ (R04198, EC 1.17.1.8). Catalysed by 4-hydroxy-tetrahydrodipicolinate reductase: E0E05_01295. Alternatively: 2,3,4,5-Tetrahydrodipicolinate + NADP+ + H2O <=> (2S,4S)-4-Hydroxy-2,3,4,5-tetrahydrodipicolinate + NADPH + H+ (R04199, EC 1.17.1.8). Catalysed by 4-hydroxy-tetrahydrodipicolinate reductase: E0E05_01295.
(5) 2,3,4,5-Tetrahydrodipicolinate <=> N-Succinyl-2-L-amino-6-oxoheptanedioate. Succinyl-CoA + 2,3,4,5-Tetrahydrodipicolinate + H2O <=> CoA + N-Succinyl-2-L-amino-6-oxoheptanedioate (R04365, EC 2.3.1.117). Catalysed by 2,3,4,5-tetrahydropyridine-2,6-dicarboxylate N-succinyltransferase: dapD (E0E05_03505).
(6) N-Succinyl-2-L-amino-6-oxoheptanedioate <=> N-Succinyl-LL-2,6-diaminoheptanedioate. N-Succinyl-LL-2,6-diaminoheptanedioate + 2-Oxoglutarate <=> N-Succinyl-2-L-amino-6-oxoheptanedioate + L-Glutamate (R04475, EC 2.6.1.17). Catalysed by acetylornithine/N-succinyldiaminopimelate aminotransferase: E0E05_01970; N-succinyldiaminopimelate aminotransferase: E0E05_05835.
(7) N-Succinyl-LL-2,6-diaminoheptanedioate <=> LL-2,6-Diaminoheptanedioate. N-Succinyl-LL-2,6-diaminoheptanedioate + H2O <=> Succinate + LL-2,6-Diaminoheptanedioate (R02734, EC 3.5.1.18). Catalysed by succinyl-diaminopimelate desuccinylase: E0E05_03475, E0E05_12350.
(8) LL-2,6-Diaminoheptanedioate <=> meso-2,6-Diaminoheptanedioate (R02735, EC 5.1.1.7). Catalysed by diaminopimelate epimerase: E0E05_00200.
(9) meso-2,6-Diaminoheptanedioate <=> L-Lysine. meso-2,6-Diaminoheptanedioate <=> L-Lysine + CO2 (R00451, EC 4.1.1.20). Catalysed by diaminopimelate decarboxylase: lysA (E0E05_00400), E0E05_09915.

Leucine degradation, leucine => acetoacetate + acetyl-CoA (module M00036, complete in this genome):
(1) L-Leucine <=> 4-Methyl-2-oxopentanoate. L-Leucine + 2-Oxoglutarate <=> 4-Methyl-2-oxopentanoate + L-Glutamate (R01090, EC 2.6.1.42). Catalysed by branched-chain amino acid aminotransferase: E0E05_05255, E0E05_13655.
(2) 4-Methyl-2-oxopentanoate + Enzyme N6-(lipoyl)lysine => [Dihydrolipoyllysine-residue (2-methylpropanoyl)transferase] S-(3-methylbutanoyl)dihydrolipoyllysine. 4-Methyl-2-oxopentanoate + Thiamin diphosphate <=> 3-Methyl-1-hydroxybutyl-ThPP + CO2 (R07601, EC 1.2.4.4). Catalysed by 2-oxoisovalerate dehydrogenase E1 component subunit alpha: E0E05_04345; 2-oxoisovalerate dehydrogenase E1 component subunit beta: E0E05_04350; 2-oxoisovalerate dehydrogenase E1 component: pdhA (E0E05_16370). Then: 3-Methyl-1-hydroxybutyl-ThPP + Enzyme N6-(lipoyl)lysine <=> [Dihydrolipoyllysine-residue (2-methylpropanoyl)transferase] S-(3-methylbutanoyl)dihydrolipoyllysine + Thiamin diphosphate (R07602, EC 1.2.4.4). Catalysed by 2-oxoisovalerate dehydrogenase E1 component subunit alpha: E0E05_04345; 2-oxoisovalerate dehydrogenase E1 component subunit beta: E0E05_04350; 2-oxoisovalerate dehydrogenase E1 component: pdhA.
(3) [Dihydrolipoyllysine-residue (2-methylpropanoyl)transferase] S-(3-methylbutanoyl)dihydrolipoyllysine <=> 3-Methylbutanoyl-CoA + Enzyme N6-(dihydrolipoyl)lysine. 3-Methylbutanoyl-CoA + Enzyme N6-(dihydrolipoyl)lysine <=> CoA + [Dihydrolipoyllysine-residue (2-methylpropanoyl)transferase] S-(3-methylbutanoyl)dihydrolipoyllysine (R04097, EC 2.3.1.168). Catalysed by 2-oxoisovalerate dehydrogenase E2 component (dihydrolipoyl transacylase): E0E05_04355.
(4) Enzyme N6-(dihydrolipoyl)lysine <=> Enzyme N6-(lipoyl)lysine. Reaction R07618 (E0E05_00320, lpdA), as in step 6 of module M00009.
(5) From the product of step 3: 3-Methylbutanoyl-CoA <=> 3-Methylcrotonyl-CoA. 3-Methylbutanoyl-CoA + FAD <=> 3-Methylcrotonyl-CoA + FADH2 (R04095, EC 1.3.8.4). Catalysed by isovaleryl-CoA dehydrogenase: E0E05_10255.
(6) 3-Methylcrotonyl-CoA <=> 3-Methylglutaconyl-CoA. ATP + 3-Methylcrotonyl-CoA + HCO3- <=> ADP + Orthophosphate + 3-Methylglutaconyl-CoA (R04138, EC 6.4.1.4). Catalysed by 3-methylcrotonyl-CoA carboxylase alpha subunit: E0E05_10230; 3-methylcrotonyl-CoA carboxylase beta subunit: E0E05_10240.
(7) 3-Methylglutaconyl-CoA <=> (S)-3-Hydroxy-3-methylglutaryl-CoA. (S)-3-Hydroxy-3-methylglutaryl-CoA <=> 3-Methylglutaconyl-CoA + H2O (R02085, EC 4.2.1.18). Catalysed by methylglutaconyl-CoA hydratase: E0E05_10220.
(8) (S)-3-Hydroxy-3-methylglutaryl-CoA <=> Acetoacetate. (S)-3-Hydroxy-3-methylglutaryl-CoA <=> Acetyl-CoA + Acetoacetate (R01360, EC 4.1.3.4). Catalysed by hydroxymethylglutaryl-CoA lyase: E0E05_11225.

Gluconeogenesis, oxaloacetate => fructose-6P (module M00003, complete in this genome):
(1) Oxaloacetate <=> Phosphoenolpyruvate. ATP + Oxaloacetate <=> ADP + Phosphoenolpyruvate + CO2 (R00341, EC 4.1.1.49). Catalysed by phosphoenolpyruvate carboxykinase (ATP): E0E05_01505.
(2) Phosphoenolpyruvate <=> 2-Phospho-D-glycerate. Reaction R00658 (E0E05_08840), as in step 9 of module M00001.
(3) 2-Phospho-D-glycerate <=> 3-Phospho-D-glycerate. Reaction R01518 (E0E05_01290), as in step 8 of module M00001.
(4) 3-Phospho-D-glycerate <=> 3-Phospho-D-glyceroyl phosphate. Reaction R01512 (E0E05_14385), as in step 7 of module M00001.
(5) 3-Phospho-D-glyceroyl phosphate <=> D-Glyceraldehyde 3-phosphate. Reaction R01061 (gap), as in step 6 of module M00001.
